blankName (saracardoso/Metabolic_Models): Pentose and glucuronate interconversions
Organism: Homo sapiens
15 reactions and 13 genes.

1. MAR04592, EC 1.1.1.21
   D-xylose + H+ + NADPH <=> NADP+ + xylitol  (cytosol)
   Genes: AKR1B1 or AKR1B10

2. MAR04591, EC 1.1.1.15
   NAD+ + xylitol => H+ + L-xylulose + NADH  (cytosol)
   Genes: PECR or MECR
   Evidence: PMID 13373783 Closed in the default model.

3. MAR04590, EC 1.1.1.10
   H+ + L-xylulose + NADPH => NADP+ + xylitol  (cytosol)
   Genes: DCXR
   Evidence: PMID 28341, 4397414, 6821187 Closed in the default model.

4. MAR04593, EC 1.1.1.9
   NAD+ + xylitol => D-xylulose + H+ + NADH  (cytosol)
   Genes: SORD Closed in the default model.

5. MAR04595, EC 2.7.1.17
   ADP + D-xylulose-5-phosphate + H+ <=> ATP + D-xylulose  (cytosol)
   Genes: XYLB

6. MAR08342
   H+ + L-xylulose + NADH => L-arabitol + NAD+  (cytosol) Closed in the default model.

7. MAR08353
   3-dehydro-L-gulonate + H+ <=> CO2 + L-xylulose  (cytosol)

8. MAR08341, EC 1.1.1.21, 1.1.1.2
   H+ + L-arabinose + NADPH => L-arabitol + NADP+  (cytosol)
   Genes: AKR7A2 or AKR1B1 or AKR1A1

9. MAR08344
   glucuronate + H+ + NADPH <=> L-gulonate + NADP+  (endoplasmic reticulum)
   Genes: AKR1A1

10. MAR08352
   3-dehydro-L-gulonate + H+ + NADH <=> L-gulonate + NAD+  (cytosol)
   Genes: CRYL1

11. MAR06537, EC 1.1.1.2
   glucuronate + H+ + NADPH <=> L-gulonate + NADP+  (cytosol)
   Genes: AKR1A1
   Evidence: PMID 1748675

12. MAR08726
   ATP + D-ribulose => ADP + H+ + ribulose-5-phosphate  (cytosol)
   Genes: RBKS Closed in the default model.

13. MAR08727, EC 2.4.1.117
   H2O + UDP-glucuronate => D-glucuronate 1-phosphate + 2 H+ + UMP  (cytosol)
   Genes: ALG5

14. MAR08728
   D-glucuronate 1-phosphate + H2O => glucuronate + Pi  (cytosol)

15. MAR08729, EC 4.1.1.35
   H2O + UDP-glucuronate => glucuronate + H+ + UDP  (cytosol)
   Genes: UXS1